Lysine biosynthesis in an organism or community that the file does not name
Subsystem of Result_A_niger_iMA871 (ankueken/SCC), a genome-scale metabolic model of an organism or community that the file does not name. It holds 17 reactions and 10 genes.

reaction | equation | compartment | EC | gene rule | PMID
Homocitrate synthase | H2O + 2-Oxoglutarate + Acetyl-CoA -> 2-Hydroxybutane-1,2,4-tricarboxylate + CoA | several | - | g54991 | -
2-methylcitrate dehydratase | 2-Hydroxybutane-1,2,4-tricarboxylate -> H2O + But-1-ene-1,2,4-tricarboxylate | several | - | g53423 | -
2-methylcitrate dehydratase | H2O + But-1-ene-1,2,4-tricarboxylate -> 2-Hydroxybutane-1,2,4-tricarboxylate | several | - | g53423 | -
Homoaconitate hydratase | H2O + But-1-ene-1,2,4-tricarboxylate -> Homoisocitrate | several | - | g56275 | -
Homoaconitate hydratase | Homoisocitrate -> H2O + But-1-ene-1,2,4-tricarboxylate | several | - | g56275 | -
Homoisocitrate dehydrogenase | Homoisocitrate + NAD(+) -> CO2 + Oxaloglutarate + NADH | several | - | - | -
Homoisocitrate dehydrogenase | CO2 + Oxaloglutarate + NADH -> Homoisocitrate + NAD(+) | several | - | - | -
Saccharopine dehydrogenase (NAD+, L-lysine forming) | H2O + NAD(+) + Saccharopine -> 2-Oxoglutarate + L-Lysine + NADH | several | - | g207003 | -
2-aminoadipate transaminase | 2-aminoadipate + 2-Oxoglutarate -> 2-Oxoadipate + L-Glutamate | several | - | - | -
Non enzymatic reaction | 2-Oxoadipate + CO2 -> Oxaloglutarate | several | - | - | -
Non enzymatic reaction | Oxaloglutarate -> 2-Oxoadipate + CO2 | several | - | - | -
2-aminoadipate transaminase | 2-Oxoadipate + L-Glutamate -> 2-aminoadipate + 2-Oxoglutarate | several | - | - | -
Saccharopine dehydrogenase (NAD+, L-lysine forming) | 2-Oxoglutarate + L-Lysine + NADH -> H2O + NAD(+) + Saccharopine | several | - | g207003 | -
Saccharopine dehydrogenase (NADP+, L-glutamate forming) | H2O + NADP(+) + Saccharopine -> L-Glutamate + 2-aminoadipate-semialdehyde + NADPH | several | - | g35485 or g214383 | -
Saccharopine dehydrogenase (NADP+, L-glutamate forming) | L-Glutamate + 2-aminoadipate-semialdehyde + NADPH -> H2O + NADP(+) + Saccharopine | several | - | g35485 or g214383 | -
L-aminoadipate-semialdehyde dehydrogenase | 2-aminoadipate + NADPH -> H2O + NADP(+) + 2-aminoadipate-semialdehyde | several | - | ((g55018 or g129526) or g194895) or g39114 | -
L-aminoadipate-semialdehyde dehydrogenase | 2-aminoadipate + NADH -> H2O + NAD(+) + 2-aminoadipate-semialdehyde | several | - | ((g55018 or g129526) or g194895) or g39114 | -

Genes: g54991, g53423, g56275, g55018, g129526, g194895, g39114, g35485, g214383, g207003